Cardiolipin Biosynthesis CL(18:0/16:1(9Z)/18:0/14:0) (SMP0212219)

Organism: Homo sapiens
Category: Metabolite Pathway / Metabolic

Summary:
Cardiolipin (CL) is an important component of the inner mitochondrial membrane where it constitutes about 20% of the total lipid composition. It is essential for the optimal function of numerous enzymes that are involved in mitochondrial energy metabolism (Wikipedia). Cardiolipin biosynthesis occurs mainly in the mitochondria, but there also exists an alternative synthesis route for CDP-diacylglycerol that takes place in the endoplasmic reticulum. This second route may supplement this pathway. All membrane-localized enzymes are coloured dark green in the image. First, dihydroxyacetone phosphate (or glycerone phosphate) from glycolysis is used by the cytosolic enzyme glycerol-3-phosphate dehydrogenase [NAD(+)] to synthesize sn-glycerol 3-phosphate. Second, the mitochondrial outer membrane enzyme glycerol-3-phosphate acyltransferase esterifies an acyl-group to the sn-1 position of sn-glycerol 3-phosphate to form 1-acyl-sn-glycerol 3-phosphate (lysophosphatidic acid or LPA). Third, the enzyme 1-acyl-sn-glycerol-3-phosphate acyltransferase converts LPA into phosphatidic acid (PA or 1,2-diacyl-sn-glycerol 3-phosphate) by esterifying an acyl-group to the sn-2 position of the glycerol backbone. PA is then transferred to the inner mitochondrial membrane to continue cardiolipin synthesis. Fourth, magnesium-dependent phosphatidate cytidylyltransferase catalyzes the conversion of PA into CDP-diacylglycerol. Fifth, CDP-diacylglycerol--glycerol-3-phosphate 3-phosphatidyltransferase synthesizes phosphatidylglycerophosphate (PGP). Sixth, phosphatidylglycerophosphatase and protein-tyrosine phosphatase dephosphorylates PGP to form phosphatidylglycerol (PG). Last, cardiolipin synthase catalyzes the synthesis of cardiolipin by transferring a phosphatidyl group from a second CDP-diacylglycerol to PG. It requires a divalent metal cation cofactor.

Reactions among these elements:
1. Dihydroxyacetone phosphate + NADH => Glycerol 3-phosphate + NAD; enzyme: Glycerol-3-phosphate dehydrogenase [NAD(+)], cytoplasmic (GPD1)
2. LysoPA(18:0/0:0) + Palmitoleyl-CoA => PA(18:0/16:1(9Z)) + Coenzyme A; enzyme: 1-Acyl-sn-glycerol-3-phosphate acyltransferase epsilon (AGPAT5)
3. Cytidine triphosphate + PA(18:0/16:1(9Z)) => Pyrophosphate + CDP-DG(18:0/16:1(9Z)); enzyme: Phosphatidate cytidylyltransferase 2 (CDS2)
4. CDP-DG(18:0/16:1(9Z)) + Glycerol 3-phosphate => PGP(18:0/16:1(9Z)) + Cytidine monophosphate; enzyme: CDP-diacylglycerol--glycerol-3-phosphate 3-phosphatidyltransferase, mitochondrial (PGS1)

Proteins:
Glycerol-3-phosphate dehydrogenase [NAD(+)], cytoplasmic (GPD1, P21695); 1-Acyl-sn-glycerol-3-phosphate acyltransferase epsilon (AGPAT5, Q9NUQ2); Phosphatidate cytidylyltransferase 2 (CDS2, O95674); CDP-diacylglycerol--glycerol-3-phosphate 3-phosphatidyltransferase, mitochondrial (PGS1, Q32NB8); Phosphatidylglycerophosphatase and protein-tyrosine phosphatase 1 (PTPMT1, Q8WUK0); Cardiolipin synthase (CRLS1, Q9UJA2); Glycerol-3-phosphate acyltransferase

Genes in the diagram:
GPAM

Metabolites:
CDP-DG(18:0/14:0); CDP-DG(18:0/16:1(9Z)); Coenzyme A; Cytidine monophosphate; Cytidine triphosphate; Dihydroxyacetone phosphate; Glycerol 3-phosphate; Heptadecanoyl-CoA; Hydrogen Ion; LysoPA(18:0/0:0); NAD; NADH; PA(18:0/16:1(9Z)); Palmitoleyl-CoA; PG(16:0/16:0); PGP(18:0/16:1(9Z)); Phosphate; Pyrophosphate; Water

References:
PMID 16678169, PMID 21173190, PMID 22409430, PMID 16460752, PMID 24549054, PMID 7772607, PMID 14702039, PMID 17974005